Lactobacillus brevis strain 47f (Tjmoutinho/Lactobacillus): Glycerophospholipid metabolism
Organism: Levilactobacillus brevis
9 reactions and 9 genes.
The model file names no subsystems; reactions are grouped by the subsystem or pathway that their identifiers have in BiGG, VMH, KEGG or MetaCyc, so a group may be only a fragment of its pathway.

1. Serine-phosphoethanolamine ethanolaminephosphohydrolase, EC 3.1.4.13
   H2O + Serine phosphoethanolamine <=> L-Serine + H+ + Phosphoethanolamine  (cytosol)
   Genes: 1580__SBML_DOT:SBML_DOT__peg_._1031

2. CTP:ethanolamine-phosphate cytidylyltransferase, EC 2.7.7.14
   CTP + Phosphoethanolamine <=> PPi + CDPethanolamine  (cytosol)
   Genes: 1580__SBML_DOT:SBML_DOT__peg_._337

3. sn-Glycero-3-phosphocholine glycerophosphohydrolase, EC 3.1.4.2, 3.1.4.46
   H2O + Glycerophosphocholine => H+ + Glycerol-3-phosphate + Choline  (cytosol)
   Genes: 1580__SBML_DOT:SBML_DOT__peg_._1315 or 1580__SBML_DOT:SBML_DOT__peg_._300 or 1580__SBML_DOT:SBML_DOT__peg_._606

4. sn-Glycerol-3-phosphate:NADP+ 2-oxidoreductase, EC 1.1.1.94
   NADP + Glycerol-3-phosphate <=> NADPH + H+ + Glycerone-phosphate  (cytosol)
   Genes: 1580__SBML_DOT:SBML_DOT__peg_._987 or 1580__SBML_DOT:SBML_DOT__peg_._987

5. sn-Glycerol-3-phosphate:NAD+ 2-oxidoreductase, EC 1.1.1.8, 1.1.1.94
   NAD + Glycerol-3-phosphate <=> NADH + H+ + Glycerone-phosphate  (cytosol)
   Genes: 1580__SBML_DOT:SBML_DOT__peg_._987 or 1580__SBML_DOT:SBML_DOT__peg_._987

6. sn-Glycero-3-phosphoethanolamine glycerophosphohydrolase, EC 3.1.4.2, 3.1.4.46
   H2O + Glycerophosphoethanolamine <=> H+ + Glycerol-3-phosphate + Aminoethanol  (cytosol)
   Genes: 1580__SBML_DOT:SBML_DOT__peg_._1315 or 1580__SBML_DOT:SBML_DOT__peg_._300 or 1580__SBML_DOT:SBML_DOT__peg_._606

7. CTP:sn-glycerol-3-phosphate cytidylyltransferase, EC 2.7.7.39
   CTP + Glycerol-3-phosphate <=> PPi + CDPglycerol  (cytosol)
   Genes: 1580__SBML_DOT:SBML_DOT__peg_._685

8. ethanolamine ammonia-lyase (acetaldehyde-forming), EC 4.3.1.7
   Aminoethanol <=> NH3 + Acetaldehyde  (cytosol)
   Genes: 1580__SBML_DOT:SBML_DOT__peg_._496

9. ATP:choline phosphotransferase, EC 2.7.1.32
   ATP + Choline <=> ADP + H+ + Phosphocholine  (cytosol)
   Genes: 1580__SBML_DOT:SBML_DOT__peg_._1485